Clostridium difficile 630 (csbl/Jenior_CdifficileGENRE_2021): Glutathione metabolism
Organism: Clostridioides difficile 630
5 reactions and 13 genes.
The model file names no subsystems; reactions are grouped by the subsystem or pathway that their identifiers have in BiGG, VMH, KEGG or MetaCyc, so a group may be only a fragment of its pathway.

1. gamma-L-Glutamyl-L-cysteinyl-glycine:spermidine amidase (rxn01404_c), EC 3.5.1.-, 3.5.1.78
   H2O + Glutathionylspermidine ⇌ GSH + Spermidine  (cytosol)
   Genes: 272563_._8_._peg_._2988 or 272563_._8_._peg_._3333

2. glutathione gamma-glutamylaminopeptidase (rxn00350_c), EC 2.3.2.2, 3.4.19.13
   H2O + GSH ⇌ L-Glutamate + Cys-Gly  (cytosol)
   Genes: 272563_._8_._peg_._1610

3. L-cysteinylglycine dipeptidase (rxn00650_c), EC 3.4.11.1, 3.4.11.2, 3.4.11.23
   H2O + Cys-Gly ⇌ Glycine + L-Cysteine  (cytosol)
   Genes: (272563_._8_._peg_._106 or 272563_._8_._peg_._1673) or 272563_._8_._peg_._1365 or (272563_._8_._peg_._2464 or 272563_._8_._peg_._2607 or 272563_._8_._peg_._2736)

4. Thiosulfate:thiol sulfurtransferase (rxn06060_c), EC 2.8.1.3
   2 GSH + H2S2O3 ⇌ H+ + Sulfite + Oxidized glutathione + H2S  (cytosol)
   Genes: 272563_._8_._peg_._1344 or 272563_._8_._peg_._3176 or 272563_._8_._peg_._3846

5. 5-oxo-L-proline amidohydrolase (ATP-hydrolysing) (rxn00186_c), EC 3.5.2.9
   2 H2O + ATP + 5-Oxoproline → ADP + Phosphate + L-Glutamate + H+  (cytosol)
   Genes: 272563_._8_._peg_._930

Genes: 272563_._8_._peg_._2988, 272563_._8_._peg_._3333, 272563_._8_._peg_._106, 272563_._8_._peg_._1673, 272563_._8_._peg_._1365, 272563_._8_._peg_._2464, 272563_._8_._peg_._2607, 272563_._8_._peg_._2736, 272563_._8_._peg_._1610, 272563_._8_._peg_._930, 272563_._8_._peg_._1344, 272563_._8_._peg_._3176, 272563_._8_._peg_._3846